One subsystem of GBS_model (Metcalf-Lab/GBScolonization2022), a genome-scale metabolic model of an organism or community that the file does not name: 21 reactions and 30 genes.
The model file names no subsystems; reactions are grouped by the subsystem or pathway that their identifiers have in BiGG, VMH, KEGG or MetaCyc, so a group may be only a fragment of its pathway.

reaction | equation | compartment | EC | gene rule | PMID
Alcohol dehydrogenase (ethanol, NADP) | Ethanol + NADP+ <-> Acetaldehyde + H+ + NADPH | cytosol | 1.1.1.1, 1.1.1.184, 1.1.1.2 | WP_001200719.1 | -
Enolase | D-Glycerate 2-phosphate <-> H2O + Phosphoenolpyruvate | cytosol | 4.2.1.11 | WP_000022830.1 | -
Pyruvate kinase | ADP + H+ + Phosphoenolpyruvate -> ATP + Pyruvate | cytosol | 2.7.1.40 | WP_000118223.1 or WP_001042781.1 | -
L-lactate dehydrogenase | L-Lactate + NAD+ <-> H+ + NADH + Pyruvate | cytosol | 1.1.1.27 | WP_000127487.1 | -
Pyruvate dehydrogenase | CoA + NAD+ + Pyruvate -> Acetyl-CoA + CO2 + NADH | cytosol | 2.3.1.12 | WP_000759708.1 or WP_000863368.1 or (WP_000257565.1 and WP_000759708.1) or (WP_000257565.1 and WP_000863368.1) or (WP_000005088.1 and WP_000257565.1 and WP_000759708.1) or (WP_000005088.1 and WP_000257565.1 and WP_000863368.1) | -
Glycine-cleavage complex | NAD+ + Dihydrolipolprotein -> H+ + NADH + Lipoylprotein | cytosol | 1.8.1.4 | WP_000759708.1 or WP_000863368.1 | -
Phosphoglycerate mutase | D-Glycerate 2-phosphate <-> 3-Phospho-D-glycerate | cytosol | 5.4.2.12 | WP_000049272.1 or WP_000240135.1 or WP_000675284.1 or WP_001222600.1 | -
Phosphoglycerate kinase | 3-Phospho-D-glycerate + ATP <-> 3-Phospho-D-glyceroyl phosphate + ADP | cytosol | 2.7.2.3 | WP_001096753.1 | -
Glyceraldehyde-3-phosphate dehydrogenase | Glyceraldehyde 3-phosphate + NAD+ + Phosphate <-> 3-Phospho-D-glyceroyl phosphate + H+ + NADH | cytosol | 1.2.1.59 | WP_000260656.1 | -
Fructose-bisphosphate aldolase | D-Fructose 1,6-bisphosphate <-> Dihydroxyacetone phosphate + Glyceraldehyde 3-phosphate | cytosol | 4.1.2.13 | WP_001018987.1 | -
Triose-phosphate isomerase | Dihydroxyacetone phosphate <-> Glyceraldehyde 3-phosphate | cytosol | 5.3.1.1 | WP_000087883.1 | -
Fructose-bisphosphatase | D-Fructose 1,6-bisphosphate + H2O -> D-Fructose 6-phosphate + Phosphate | cytosol | 3.1.3.11 | WP_000064640.1 | -
Phosphofructokinase | ATP + D-Fructose 6-phosphate -> ADP + D-Fructose 1,6-bisphosphate + H+ | cytosol | 2.7.1.11 | WP_000820831.1 | -
Glucose-6-phosphate isomerase | D-Glucose 6-phosphate <-> D-Fructose 6-phosphate | cytosol | 5.3.1.9 | WP_000148892.1 | -
Glucose-6-phosphate phosphatase | D-Glucose 6-phosphate + H2O -> D-Glucose + Phosphate | cytosol | 3.1.3.9 | WP_000594102.1 or WP_000598505.1 | -
Hexokinase (D-glucose:ATP) | ATP + D-Glucose -> ADP + D-Glucose 6-phosphate + H+ | cytosol | 2.7.1.2 | WP_000038547.1 or WP_000198864.1 | -
1,4-alpha-glucan branching enzyme (glycogen -> bglycogen) | Glycogen -> Branching glycogen | cytosol | 2.4.1.18 | WP_000066082.1 | -
Glycogen phosphorylase | Branching glycogen + Phosphate -> D-Glucose 1-phosphate | cytosol | 2.4.1.1 | WP_000197731.1 | -
Glucose-1-phosphate adenylyltransferase | ATP + D-Glucose 1-phosphate + H+ -> ADPglucose + Diphosphate | cytosol | 2.7.7.27 | WP_000687087.1 or WP_000787290.1 or WP_000868271.1 | -
Glycogen synthase (ADPGlc) | ADPglucose -> ADP + Glycogen + H+ | cytosol | 2.4.1.21 | WP_000699858.1 | -
Glycogen phosphorylase | Glycogen + Phosphate -> D-Glucose 1-phosphate | cytosol | - | WP_000066082.1 or WP_000197731.1 | -

Subsystem: Glycolysis / Gluconeogenesis